Nucleotide excision repair - Azoarcus sp. KH32C
KEGG pathway aza03420
Organism: Azoarcus sp. KH32C (Prokaryotes > Bacteria > Betaproteobacteria > Azoarcus)
Genes are placed on KEGG's reference pathway by orthology. The organism may not use every step.
Class: Genetic Information Processing > Replication and repair

Genes
- mfd (AZKH_2768): transcription-repair coupling protein [K03723; EC 5.6.2.4]
- AZKH_0039: hypothetical protein [K03701]
- uvrA (AZKH_3969): excinuclease ABC subunit [K03701]
- uvrB (AZKH_2861): excinuclease ABC subunit [K03702]
- uvrC (AZKH_2829): excinuclease ABC subunit [K03703]
